AGORA2 Escherichia coli 2845650: Glycerophospholipid metabolism (part 1 of 2)
Organism: Escherichia coli 2845650
211 reactions and 71 genes.

1. Acetyl-CoA:1-alkyl-sn-glycero-3-phosphate 2-O-acetyltransferase (AGPAT)
   1-alkyl-sn-glycerol 3-phosphate(1-) + Acetyl-CoA + H+ ⇌ 2-Acetyl-1-alkyl-sn-glycero-3-phosphate + CoA  (cytosol)
   Genes: EC2845650_RS11560 or WP_000989419.1

2. 14-methyl-hexa-decanoyl-ACP[acyl-carrier-protein] transferase (AIHPDCOATA), EC 2.3.1.180
   14-methyl-hexa-decanoyl-ACP + CoA ⇌ acyl carrier protein + fa12coa,Anteiso-C17:0 CoA Anteisoheptadecanoyl-CoA  (cytosol)
   Genes: EC2845650_RS07005
   MetaNetX MNXR53361

3. 2-methylbutanoyl-CoA[acyl-carrier-protein] transferase (2MBCOATA), EC 2.3.1.180
   2-methylbutanoyl-CoA(4-) + acyl carrier protein ⇌ 2-methylbutanoyl-ACP,2-methylbutyryl-ACP + CoA  (cytosol)
   Genes: EC2845650_RS07005
   MetaNetX MNXR53357

4. 12-methyl-tetra-decanoyl-ACP[acyl-carrier-protein] transferase (AIPDCOATA), EC 2.3.1.180
   12-methyl-tetra-decanoyl-ACP + CoA ⇌ acyl carrier protein + fa4coa,Anteiso-C15:0 CoA Anteisopentadecanoyl-CoA  (cytosol)
   Genes: EC2845650_RS07005
   MetaNetX MNXR53360

5. 2-methylpropionyl-CoA[acyl-carrier-protein] transferase (IBCOATA), EC 2.3.1.180
   acyl carrier protein + isobutyryl-CoA(4-) ⇌ 2-methylpropionyl-ACP,isobutyryl-ACP + CoA  (cytosol)
   Genes: EC2845650_RS07005
   MetaNetX MNXR53359

6. 14-methyl-pentadecanoyl-ACP[acyl-carrier-protein] transferase (IHDCOATA), EC 2.3.1.180
   14-methyl-pentadecanoyl-ACP + CoA ⇌ acyl carrier protein + fa6coa,Iso-C16:0 CoA Isohexadecanoyl-CoA  (cytosol)
   Genes: EC2845650_RS07005
   MetaNetX MNXR53365

7. 15-methyl-hexa-decanoyl-ACP[acyl-carrier-protein] transferase (IHPDCOATA), EC 2.3.1.180
   15-methyl-hexa-decanoyl-ACP + CoA ⇌ acyl carrier protein + fa11coa, Iso-C17:0 CoA Isoheptadecanoyl-CoA  (cytosol)
   Genes: EC2845650_RS07005
   MetaNetX MNXR53363

8. 13-methyl-tetra-decanoyl-ACP[acyl-carrier-protein] transferase (IPDCOATA), EC 2.3.1.180
   13-methyl-tetra-decanoyl-ACP + CoA ⇌ acyl carrier protein + fa3coa,Iso-C15:0 CoA Isopentadecanoyl-CoA  (cytosol)
   Genes: EC2845650_RS07005
   MetaNetX MNXR53362

9. 12-methyl-tridecanoyl-ACP[acyl-carrier-protein] transferase (ITDCOATA), EC 2.3.1.180
   12-methyl-tridecanoyl-ACP + CoA ⇌ acyl carrier protein + fa1coa,Iso-C14:0 CoA Isotetradecanoyl-CoA  (cytosol)
   Genes: EC2845650_RS07005
   MetaNetX MNXR53364

10. 3-methylbutanoyl-CoA[acyl-carrier-protein] transferase (IVCOATA), EC 2.3.1.180
   acyl carrier protein + Isovaleryl-CoA ⇌ 3-methylbutanoyl-ACP,isovaleryl-ACP + CoA  (cytosol)
   Genes: EC2845650_RS07005
   MetaNetX MNXR53358

11. hexadecanoyl-ACP[acyl-carrier-protein] transferase (PMTCOATA), EC 2.3.1.180
   CoA + Palmitoyl-ACP (n-C16:0ACP) ⇌ acyl carrier protein + Palmitoyl-CoA (n-C16:0CoA)  (cytosol)
   Genes: EC2845650_RS07005
   MetaNetX MNXR78083

12. stearyl-ACP[acyl-carrier-protein] transferase (STCOATA), EC 2.3.1.180
   CoA + Octadecanoyl-ACP (n-C18:0ACP) ⇌ acyl carrier protein + Stearoyl-CoA (n-C18:0CoA)  (cytosol)
   Genes: EC2845650_RS07005
   MetaNetX MNXR53368

13. tetradecanoyl-ACP[acyl-carrier-protein] transferase (TDCOATA), EC 2.3.1.180
   CoA + Myristoyl-ACP (n-C14:0ACP) ⇌ acyl carrier protein + Tetradecanoyl-CoA (n-C14:0CoA)  (cytosol)
   Genes: EC2845650_RS07005
   MetaNetX MNXR53366

14. myristoyl-1-acylglycerol-3-phosphate O-acyltransferase (ACOAAGPAT140), EC 2.3.1.51
   1-tetradecanoyl-sn-glycerol 3-phosphate + Tetradecanoyl-CoA (n-C14:0CoA) → CoA + 1,2-ditetradecanoyl-sn-glycerol 3-phosphate  (cytosol)
   Genes: WP_000965712.1 or EC2845650_RS18625
   MetaNetX MNXR94333

15. CDP-diacylglycerol synthetase (n-C14:0) (DASYN140), EC 2.7.7.41
   CTP + H+ + 1,2-ditetradecanoyl-sn-glycerol 3-phosphate → CDP-1,2-ditetradecanoylglycerol + Diphosphate  (cytosol)
   Genes: EC2845650_RS09710 or EC2845650_RS02015 or WP_000922446.1
   MetaNetX MNXR82152

16. CDP-Diacylglycerol pyrophostatase (n-C14:0) (CDAPPA140), EC 3.6.1.26
   CDP-1,2-ditetradecanoylglycerol + H2O → CMP + 2 H+ + 1,2-ditetradecanoyl-sn-glycerol 3-phosphate  (cytosol)
   Genes: EC2845650_RS23525
   MetaNetX MNXR81884

17. Phosphatidylglycerol synthase (n-C14:0) (PGSA140), EC 2.7.8.5
   CDP-1,2-ditetradecanoylglycerol + Glycerol 3-phosphate → CMP + H+ + Phosphatidylglycerophosphate (ditetradecanoyl, n-C14:0)  (cytosol)
   Genes: EC2845650_RS12435 or WP_001160187.1
   MetaNetX MNXR69693

18. phosphatidylglycerol phosphate phosphatase (n-C14:0) (PGPP140), EC 3.1.3.27
   H2O + Phosphatidylglycerophosphate (ditetradecanoyl, n-C14:0) → Phosphatidylglycerol (ditetradecanoyl, n-C14:0) + phosphate  (cytosol)
   Genes: (EC2845650_RS03215 or WP_024171440.1) or (WP_001718169.1 or EC2845650_RS08855)
   MetaNetX MNXR94243

19. myristoyl-cardiolipin synthase (CLPNS140), EC 2.7.8.-
   2 Phosphatidylglycerol (ditetradecanoyl, n-C14:0) ⇌ cardiolipin (tetratetradecanoyl, n-C14:0) + Glycerol  (cytosol)
   Genes: EC2845650_RS08685 or EC2845650_RS05440
   MetaNetX MNXR94338

20. palmitoyl-cardiolipin synthase (CLPNS160), EC 2.7.8.-
   2 Phosphatidylglycerol (dihexadecanoyl, n-C16:0) ⇌ cardiolipin (tetrahexadecanoyl, n-C16:0) + Glycerol  (cytosol)
   Genes: EC2845650_RS08685 or EC2845650_RS05440
   MetaNetX MNXR80553

21. stearoyl-cardiolipin synthase (CLPNS180), EC 2.7.8.-
   2 Phosphatidylglycerol (dioctadecanoyl, n-C18:0) ⇌ cardiolipin (tetraoctadecanoyl, n-C18:0) + Glycerol  (cytosol)
   Genes: EC2845650_RS05440 or EC2845650_RS08685
   MetaNetX MNXR80555

22. anteisopentadecanoyl-cardiolipin synthase (CLPNSAI15), EC 2.7.8.-
   2 Phosphatidylglycerol (12-methyl-tetradecanoyl, anteiso-C15) ⇌ cardiolipin (12-methyl-tetradecanoyl, anteiso-C15) + Glycerol  (cytosol)
   Genes: EC2845650_RS05440 or EC2845650_RS08685
   MetaNetX MNXR80560

23. anteisoheptadecanoyl-cardiolipin synthase (CLPNSAI17), EC 2.7.8.-
   2 Phosphatidylglycerol (14-methyl-hexadecanoyl, anteiso-C17) ⇌ cardiolipin (14-methyl-hexadecanoyl, anteiso-C17) + Glycerol  (cytosol)
   Genes: EC2845650_RS08685 or EC2845650_RS05440
   MetaNetX MNXR80557

24. isotetradecanoyl-cardiolipin synthase (CLPNSI14), EC 2.7.8.-
   2 Phosphatidylglycerol (12-methyltridecanoyl, iso-C14) ⇌ cardiolipin (12-methyl-tridecanoyl, iso-C14) + Glycerol  (cytosol)
   Genes: EC2845650_RS08685 or EC2845650_RS05440
   MetaNetX MNXR80558

25. isopentadecanoyl-cardiolipin synthase (CLPNSI15), EC 2.7.8.-
   2 Phosphatidylglycerol (13-methyltetradecanoyl, iso-C15) ⇌ cardiolipin (13-methyl-tetradecanoyl, iso-C15) + Glycerol  (cytosol)
   Genes: EC2845650_RS08685 or EC2845650_RS05440
   MetaNetX MNXR80559

26. isohexadecanoyl-cardiolipin synthase (CLPNSI16), EC 2.7.8.-
   2 Phosphatidylglycerol (14-methylpentadecanoyl, iso-C16) ⇌ cardiolipin (14-methyl-pentadecanoyl, iso-C16) + Glycerol  (cytosol)
   Genes: EC2845650_RS08685 or EC2845650_RS05440
   MetaNetX MNXR80561

27. isoheptadecanoyl-cardiolipin synthase (CLPNSI17), EC 2.7.8.-
   2 Phosphatidylglycerol (15-methyl-hexadecanoyl, iso-C17) ⇌ cardiolipin (15-methyl-hexadecanoyl, iso-C17) + Glycerol  (cytosol)
   Genes: EC2845650_RS05440 or EC2845650_RS08685
   MetaNetX MNXR80556

28. Glycerol dehydrogenase (GLYCDx), EC 1.1.1.6
   Glycerol + NAD+ → glycerone + H+ + NADH  (cytosol)
   Genes: (EC2845650_RS04090 or WP_001612128.1 or EC2845650_RS23705) or (EC2845650_RS23705 or EC2845650_RS04090 or WP_001612128.1)
   MetaNetX MNXR69172

29. Glycerol Kinase (GLYK), EC 2.7.1.30
   ATP + Glycerol → ADP + Glycerol 3-phosphate + H+  (cytosol)
   Genes: WP_000136788.1 or EC2845650_RS23565
   Rhea 21647; KEGG R00847; MetaNetX MNXR100348

30. glycerol-3-phosphate acyltransferase (C12:0) (G3PAT120), EC 2.3.1.15
   Dodecanoyl-ACP (n-C12:0ACP) + Glycerol 3-phosphate → 1-acyl-sn-glycerol 3-phosphate(2-) + acyl carrier protein  (cytosol)
   Genes: (EC2845650_RS24240 or WP_001272796.1) or (EC2845650_RS18840 and EC2845650_RS06995)
   MetaNetX MNXR55513

31. 1-tetradecanoyl-sn-glycerol 3-phosphate O-acyltransferase (n-C12:0) (AGPAT120), EC 2.3.1.51
   1-acyl-sn-glycerol 3-phosphate(2-) + Dodecanoyl-ACP (n-C12:0ACP) → acyl carrier protein + 1,2-didodecanoyl-sn-glycerol 3-phosphate  (cytosol)
   Genes: WP_000965712.1 or EC2845650_RS18625
   MetaNetX MNXR68311

32. CDP-diacylglycerol synthetase (n-C12:0) (DASYN120), EC 2.7.7.41
   CTP + H+ + 1,2-didodecanoyl-sn-glycerol 3-phosphate → CDP-1,2-didodecanoylglycerol + Diphosphate  (cytosol)
   Genes: WP_000922446.1 or EC2845650_RS02015 or EC2845650_RS09710
   MetaNetX MNXR68647

33. CDP-Diacylglycerol pyrophostatase (n-C12:0) (CDAPPA120), EC 3.6.1.26
   CDP-1,2-didodecanoylglycerol + H2O → CMP + 2 H+ + 1,2-didodecanoyl-sn-glycerol 3-phosphate  (cytosol)
   Genes: EC2845650_RS23525
   MetaNetX MNXR68488

34. Phosphatidylglycerol synthase (n-C12:0) (PGSA120), EC 2.7.8.5
   CDP-1,2-didodecanoylglycerol + Glycerol 3-phosphate → CMP + H+ + Phosphatidylglycerophosphate (didodecanoyl, n-C12:0)  (cytosol)
   Genes: WP_001160187.1 or EC2845650_RS12435
   MetaNetX MNXR69692

35. phosphatidylglycerol phosphate phosphatase (n-C14:0) (PGPP120), EC 3.1.3.27
   H2O + Phosphatidylglycerophosphate (didodecanoyl, n-C12:0) → Phosphatidylglycerol (didodecanoyl, n-C12:0) + phosphate  (cytosol)
   Genes: (WP_024171440.1 or EC2845650_RS03215) or (EC2845650_RS08855 or WP_001718169.1)
   MetaNetX MNXR69680

36. Phosphatidylserine syntase (n-C12:0) (PSSA120), EC 2.7.8.8
   CDP-1,2-didodecanoylglycerol + L-serine → CMP + H+ + phosphatidylserine (didodecanoyl, n-C12:0)  (cytosol)
   Genes: EC2845650_RS15975
   MetaNetX MNXR69812

37. Phosphatidylserine decarboxylase (n-C12:0) (PSD120), EC 4.1.1.65
   H+ + phosphatidylserine (didodecanoyl, n-C12:0) → CO2 + phosphatidylethanolamine (didodecanoyl, n-C12:0)  (cytosol)
   Genes: EC2845650_RS24875
   MetaNetX MNXR84034

38. Lysophospholipase L1 (2-acylglycerophosphotidate, n-C12:0) (LPLIPAL1A120), EC 3.1.1.5
   1-acyl-sn-glycerol 3-phosphate(2-) + H2O → laurate + Glycerol 3-phosphate + H+  (cytosol)
   Genes: WP_000487654.1 or EC2845650_RS22830
   MetaNetX MNXR3269

39. glycerol-3-phosphate acyltransferase (C14:0) (G3PAT140), EC 2.3.1.15
   Glycerol 3-phosphate + Myristoyl-ACP (n-C14:0ACP) → 1-tetradecanoyl-sn-glycerol 3-phosphate + acyl carrier protein  (cytosol)
   Genes: (EC2845650_RS24240 or WP_001272796.1) or (EC2845650_RS18840 and EC2845650_RS06995)
   MetaNetX MNXR69065

40. 1-tetradecanoyl-sn-glycerol 3-phosphate O-acyltransferase (n-C14:0) (AGPAT140), EC 2.3.1.51
   1-tetradecanoyl-sn-glycerol 3-phosphate + Myristoyl-ACP (n-C14:0ACP) → acyl carrier protein + 1,2-ditetradecanoyl-sn-glycerol 3-phosphate  (cytosol)
   Genes: WP_000965712.1 or EC2845650_RS18625
   MetaNetX MNXR81582

41. Lysophospholipase L1 (2-acylglycerophosphotidate, n-C14:0) (LPLIPAL1A140), EC 3.1.1.5
   1-tetradecanoyl-sn-glycerol 3-phosphate + H2O → Glycerol 3-phosphate + H+ + tetradecanoate (n-C14:0)  (cytosol)
   Genes: WP_000487654.1 or EC2845650_RS22830
   MetaNetX MNXR3270

42. glycerol-3-phosphate acyltransferase (C14:1) (G3PAT141), EC 2.3.1.15
   Glycerol 3-phosphate + cis-tetradec-7-enoyl-[acyl-carrier protein] (n-C14:1) → 1-tetradec-7-enoyl-sn-glycerol 3-phosphate + acyl carrier protein  (cytosol)
   Genes: (WP_001272796.1 or EC2845650_RS24240) or (EC2845650_RS06995 and EC2845650_RS18840)
   MetaNetX MNXR69066

43. 1-tetradec-7-enoyl-sn-glycerol 3-phosphate O-acyltransferase (n-C14:1) (AGPAT141), EC 2.3.1.51
   1-tetradec-7-enoyl-sn-glycerol 3-phosphate + cis-tetradec-7-enoyl-[acyl-carrier protein] (n-C14:1) → acyl carrier protein + 1,2-ditetradec-7-enoyl-sn-glycerol 3-phosphate  (cytosol)
   Genes: WP_000965712.1 or EC2845650_RS18625
   MetaNetX MNXR68313

44. CDP-diacylglycerol synthetase (n-C14:1) (DASYN141), EC 2.7.7.41
   CTP + H+ + 1,2-ditetradec-7-enoyl-sn-glycerol 3-phosphate → CDP-1,2-ditetradec-7-enoylglycerol + Diphosphate  (cytosol)
   Genes: EC2845650_RS09710 or EC2845650_RS02015 or WP_000922446.1
   MetaNetX MNXR68649

45. CDP-Diacylglycerol pyrophostatase (n-C14:1) (CDAPPA141), EC 3.6.1.26
   CDP-1,2-ditetradec-7-enoylglycerol + H2O → CMP + 2 H+ + 1,2-ditetradec-7-enoyl-sn-glycerol 3-phosphate  (cytosol)
   Genes: EC2845650_RS23525
   MetaNetX MNXR68490

46. Phosphatidylglycerol synthase (n-C14:1) (PGSA141), EC 2.7.8.5
   CDP-1,2-ditetradec-7-enoylglycerol + Glycerol 3-phosphate → CMP + H+ + Phosphatidylglycerophosphate (ditetradec-7-enoyl, n-C14:1)  (cytosol)
   Genes: EC2845650_RS12435 or WP_001160187.1
   MetaNetX MNXR69694

47. phosphatidylglycerol phosphate phosphatase (n-C14:1) (PGPP141), EC 3.1.3.27
   H2O + Phosphatidylglycerophosphate (ditetradec-7-enoyl, n-C14:1) → Phosphatidylglycerol (ditetradec-7-enoyl, n-C14:1) + phosphate  (cytosol)
   Genes: (WP_024171440.1 or EC2845650_RS03215) or (WP_001718169.1 or EC2845650_RS08855)
   MetaNetX MNXR94244

48. Phosphatidylserine syntase (n-C14:1) (PSSA141), EC 2.7.8.8
   CDP-1,2-ditetradec-7-enoylglycerol + L-serine → CMP + H+ + phosphatidylserine (ditetradec-7-enoyl, n-C14:1)  (cytosol)
   Genes: EC2845650_RS15975
   MetaNetX MNXR69814

49. Phosphatidylserine decarboxylase (n-C14:1) (PSD141), EC 4.1.1.65
   H+ + phosphatidylserine (ditetradec-7-enoyl, n-C14:1) → CO2 + phosphatidylethanolamine (ditetradec-7-enoyl, n-C14:1)  (cytosol)
   Genes: EC2845650_RS24875
   MetaNetX MNXR94266

50. Lysophospholipase L1 (2-acylglycerophosphotidate, n-C14:1) (LPLIPAL1A141), EC 3.1.1.5
   1-tetradec-7-enoyl-sn-glycerol 3-phosphate + H2O → Glycerol 3-phosphate + H+ + tetradecenoate (n-C14:1)  (cytosol)
   Genes: WP_000487654.1 or EC2845650_RS22830
   MetaNetX MNXR69333

51. glycerol-3-phosphate acyltransferase (C16:0) (G3PAT160), EC 2.3.1.15
   Glycerol 3-phosphate + Palmitoyl-ACP (n-C16:0ACP) → 1-hexadecanoyl-sn-glycerol 3-phosphate + acyl carrier protein  (cytosol)
   Genes: (WP_001272796.1 or EC2845650_RS24240) or (EC2845650_RS18840 and EC2845650_RS06995)
   MetaNetX MNXR69067

52. palmitoyl-1-acylglycerol-3-phosphate O-acyltransferase (ACOAAGPAT160), EC 2.3.1.51
   1-hexadecanoyl-sn-glycerol 3-phosphate + Palmitoyl-CoA (n-C16:0CoA) → CoA + 1,2-dihexadecanoyl-sn-glycerol 3-phosphate  (cytosol)
   Genes: WP_000965712.1 or EC2845650_RS18625
   MetaNetX MNXR94332

53. CDP-diacylglycerol synthetase (n-C16:0) (DASYN160), EC 2.7.7.41
   CTP + H+ + 1,2-dihexadecanoyl-sn-glycerol 3-phosphate → CDP-1,2-dihexadecanoylglycerol + Diphosphate  (cytosol)
   Genes: WP_000922446.1 or EC2845650_RS09710 or EC2845650_RS02015
   MetaNetX MNXR82153

54. CDP-Diacylglycerol pyrophostatase (n-C16:0) (CDAPPA160), EC 3.6.1.26
   CDP-1,2-dihexadecanoylglycerol + H2O → CMP + 2 H+ + 1,2-dihexadecanoyl-sn-glycerol 3-phosphate  (cytosol)
   Genes: EC2845650_RS23525
   MetaNetX MNXR81885

55. Phosphatidylglycerol synthase (n-C16:0) (PGSA160), EC 2.7.8.5
   CDP-1,2-dihexadecanoylglycerol + Glycerol 3-phosphate → CMP + H+ + Phosphatidylglycerophosphate (dihexadecanoyl, n-C16:0)  (cytosol)
   Genes: EC2845650_RS12435 or WP_001160187.1
   MetaNetX MNXR69695

56. phosphatidylglycerol phosphate phosphatase (n-C16:0) (PGPP160), EC 3.1.3.27
   H2O + Phosphatidylglycerophosphate (dihexadecanoyl, n-C16:0) → Phosphatidylglycerol (dihexadecanoyl, n-C16:0) + phosphate  (cytosol)
   Genes: (WP_024171440.1 or EC2845650_RS03215) or (EC2845650_RS08855 or WP_001718169.1)
   MetaNetX MNXR69683

57. Phosphatidylserine syntase (n-C16:0) (PSSA160), EC 2.7.8.8
   CDP-1,2-dihexadecanoylglycerol + L-serine → CMP + H+ + phosphatidylserine (dihexadecanoyl, n-C16:0)  (cytosol)
   Genes: EC2845650_RS15975
   MetaNetX MNXR69815

58. Phosphatidylserine decarboxylase (n-C16:0) (PSD160), EC 4.1.1.65
   H+ + phosphatidylserine (dihexadecanoyl, n-C16:0) → CO2 + phosphatidylethanolamine (dihexadecanoyl, n-C16:0)  (cytosol)
   Genes: EC2845650_RS24875
   MetaNetX MNXR69804

59. 1-hexadecanoyl-sn-glycerol 3-phosphate O-acyltransferase (n-C16:0) (AGPAT160), EC 2.3.1.51
   1-hexadecanoyl-sn-glycerol 3-phosphate + Palmitoyl-ACP (n-C16:0ACP) → acyl carrier protein + 1,2-dihexadecanoyl-sn-glycerol 3-phosphate  (cytosol)
   Genes: WP_000965712.1 or EC2845650_RS18625
   MetaNetX MNXR81583

60. Lysophospholipase L1 (2-acylglycerophosphotidate, n-C16:0) (LPLIPAL1A160), EC 3.1.1.5
   1-hexadecanoyl-sn-glycerol 3-phosphate + H2O → Glycerol 3-phosphate + H+ + Hexadecanoate (n-C16:0)  (cytosol)
   Genes: EC2845650_RS22830 or WP_000487654.1
   MetaNetX MNXR69334

61. glycerol-3-phosphate acyltransferase (C16:1) (G3PAT161), EC 2.3.1.15
   Glycerol 3-phosphate + cis-hexadec-9-enoyl-[acyl-carrier protein] (n-C16:1) → 1-hexadec-9-enoyl-sn-glycerol 3-phosphate + acyl carrier protein  (cytosol)
   Genes: (WP_001272796.1 or EC2845650_RS24240) or (EC2845650_RS06995 and EC2845650_RS18840)
   MetaNetX MNXR82925

62. 1-hexadec-7-enoyl-sn-glycerol 3-phosphate O-acyltransferase (n-C16:1) (AGPAT161), EC 2.3.1.51
   1-hexadec-9-enoyl-sn-glycerol 3-phosphate + cis-hexadec-9-enoyl-[acyl-carrier protein] (n-C16:1) → acyl carrier protein + 1,2-dihexadec-9-enoyl-sn-glycerol 3-phosphate  (cytosol)
   Genes: WP_000965712.1 or EC2845650_RS18625
   MetaNetX MNXR81585

63. CDP-diacylglycerol synthetase (n-C16:1) (DASYN161), EC 2.7.7.41
   CTP + H+ + 1,2-dihexadec-9-enoyl-sn-glycerol 3-phosphate → CDP-1,2-dihexadec-9-enoylglycerol + Diphosphate  (cytosol)
   Genes: EC2845650_RS09710 or EC2845650_RS02015 or WP_000922446.1
   MetaNetX MNXR68652

64. CDP-Diacylglycerol pyrophostatase (n-C16:1) (CDAPPA161), EC 3.6.1.26
   CDP-1,2-dihexadec-9-enoylglycerol + H2O → CMP + 2 H+ + 1,2-dihexadec-9-enoyl-sn-glycerol 3-phosphate  (cytosol)
   Genes: EC2845650_RS23525
   MetaNetX MNXR68493

65. Phosphatidylglycerol synthase (n-C16:1) (PGSA161), EC 2.7.8.5
   CDP-1,2-dihexadec-9-enoylglycerol + Glycerol 3-phosphate → CMP + H+ + Phosphatidylglycerophosphate (dihexadec-9-enoyl, n-C16:1)  (cytosol)
   Genes: WP_001160187.1 or EC2845650_RS12435
   MetaNetX MNXR69697

66. phosphatidylglycerol phosphate phosphatase (n-C16:1) (PGPP161), EC 3.1.3.27
   H2O + Phosphatidylglycerophosphate (dihexadec-9-enoyl, n-C16:1) → Phosphatidylglycerol (dihexadec-9-enoyl, n-C16:1) + phosphate  (cytosol)
   Genes: (EC2845650_RS03215 or WP_024171440.1) or (WP_001718169.1 or EC2845650_RS08855)
   MetaNetX MNXR69685

67. Phosphatidylserine syntase (n-C16:1) (PSSA161), EC 2.7.8.8
   CDP-1,2-dihexadec-9-enoylglycerol + L-serine → CMP + H+ + phosphatidylserine (dihexadec-9-enoyl, n-C16:1)  (cytosol)
   Genes: EC2845650_RS15975
   MetaNetX MNXR69816

68. Phosphatidylserine decarboxylase (n-C16:1) (PSD161), EC 4.1.1.65
   H+ + phosphatidylserine (dihexadec-9-enoyl, n-C16:1) → CO2 + phosphatidylethanolamine (dihexadec-9enoyl, n-C16:1)  (cytosol)
   Genes: EC2845650_RS24875
   MetaNetX MNXR84036

69. Lysophospholipase L1 (2-acylglycerophosphotidate, n-C16:1) (LPLIPAL1A161), EC 3.1.1.5
   1-hexadec-9-enoyl-sn-glycerol 3-phosphate + H2O → Glycerol 3-phosphate + H+ + Hexadecenoate (n-C16:1)  (cytosol)
   Genes: WP_000487654.1 or EC2845650_RS22830
   MetaNetX MNXR80380

70. glycerol-3-phosphate acyltransferase (C18:0) (G3PAT180), EC 2.3.1.15
   Glycerol 3-phosphate + Octadecanoyl-ACP (n-C18:0ACP) → 1-octadecanoyl-sn-glycerol 3-phosphate + acyl carrier protein  (cytosol)
   Genes: (WP_001272796.1 or EC2845650_RS24240) or (EC2845650_RS18840 and EC2845650_RS06995)
   MetaNetX MNXR82926

71. stearoyl-1-acylglycerol-3-phosphate O-acyltransferase (ACOAAGPAT180), EC 2.3.1.51
   1-octadecanoyl-sn-glycerol 3-phosphate + Stearoyl-CoA (n-C18:0CoA) → CoA + 1,2-dioctadecanoyl-sn-glycerol 3-phosphate  (cytosol)
   Genes: WP_000965712.1 or EC2845650_RS18625
   MetaNetX MNXR94334

72. CDP-diacylglycerol synthetase (n-C18:0) (DASYN180), EC 2.7.7.41
   CTP + H+ + 1,2-dioctadecanoyl-sn-glycerol 3-phosphate → CDP-1,2-dioctadecanoylglycerol + Diphosphate  (cytosol)
   Genes: EC2845650_RS09710 or EC2845650_RS02015 or WP_000922446.1
   MetaNetX MNXR82154

73. CDP-Diacylglycerol pyrophostatase (n-C18:0) (CDAPPA180), EC 3.6.1.26
   CDP-1,2-dioctadecanoylglycerol + H2O → CMP + 2 H+ + 1,2-dioctadecanoyl-sn-glycerol 3-phosphate  (cytosol)
   Genes: EC2845650_RS23525
   MetaNetX MNXR81886

74. Phosphatidylglycerol synthase (n-C18:0) (PGSA180), EC 2.7.8.5
   CDP-1,2-dioctadecanoylglycerol + Glycerol 3-phosphate → CMP + H+ + Phosphatidylglycerophosphate (dioctadecanoyl, n-C18:0)  (cytosol)
   Genes: EC2845650_RS12435 or WP_001160187.1
   MetaNetX MNXR69698

75. phosphatidylglycerol phosphate phosphatase (n-C18:0) (PGPP180), EC 3.1.3.27
   H2O + Phosphatidylglycerophosphate (dioctadecanoyl, n-C18:0) → Phosphatidylglycerol (dioctadecanoyl, n-C18:0) + phosphate  (cytosol)
   Genes: (WP_024171440.1 or EC2845650_RS03215) or (EC2845650_RS08855 or WP_001718169.1)
   MetaNetX MNXR69686

76. Phosphatidylserine syntase (n-C18:0) (PSSA180), EC 2.7.8.8
   CDP-1,2-dioctadecanoylglycerol + L-serine → CMP + H+ + phosphatidylserine (dioctadecanoyl, n-C18:0)  (cytosol)
   Genes: EC2845650_RS15975
   MetaNetX MNXR69817

77. Phosphatidylserine decarboxylase (n-C18:0) (PSD180), EC 4.1.1.65
   H+ + phosphatidylserine (dioctadecanoyl, n-C18:0) → CO2 + phosphatidylethanolamine (dioctadecanoyl, n-C18:0)  (cytosol)
   Genes: EC2845650_RS24875
   MetaNetX MNXR69806

78. 1-octadecanoyl-sn-glycerol 3-phosphate O-acyltransferase (n-C18:0) (AGPAT180), EC 2.3.1.51
   1-octadecanoyl-sn-glycerol 3-phosphate + Octadecanoyl-ACP (n-C18:0ACP) → acyl carrier protein + 1,2-dioctadecanoyl-sn-glycerol 3-phosphate  (cytosol)
   Genes: EC2845650_RS18625 or WP_000965712.1
   MetaNetX MNXR81586

79. Lysophospholipase L1 (2-acylglycerophosphotidate, n-C18:0) (LPLIPAL1A180), EC 3.1.1.5
   1-octadecanoyl-sn-glycerol 3-phosphate + H2O → Glycerol 3-phosphate + H+ + octadecanoate (n-C18:0)  (cytosol)
   Genes: WP_000487654.1 or EC2845650_RS22830
   MetaNetX MNXR69336

80. glycerol-3-phosphate acyltransferase (C18:1) (G3PAT181), EC 2.3.1.15
   Glycerol 3-phosphate + cis-octadec-11-enoyl-[acyl-carrier protein] (n-C18:1) → 1-octadec-11-enoyl-sn-glycerol 3-phosphate + acyl carrier protein  (cytosol)
   Genes: (EC2845650_RS24240 or WP_001272796.1) or (EC2845650_RS06995 and EC2845650_RS18840)
   MetaNetX MNXR82928

81. 1-octadec-7-enoyl-sn-glycerol 3-phosphate O-acyltransferase (n-C18:1) (AGPAT181), EC 2.3.1.51
   1-octadec-11-enoyl-sn-glycerol 3-phosphate + cis-octadec-11-enoyl-[acyl-carrier protein] (n-C18:1) → acyl carrier protein + 1,2-dioctadec-11-enoyl-sn-glycerol 3-phosphate  (cytosol)
   Genes: WP_000965712.1 or EC2845650_RS18625
   MetaNetX MNXR81588

82. CDP-diacylglycerol synthetase (n-C18:1) (DASYN181), EC 2.7.7.41
   CTP + H+ + 1,2-dioctadec-11-enoyl-sn-glycerol 3-phosphate → CDP-1,2-dioctadec-11-enoylglycerol + Diphosphate  (cytosol)
   Genes: WP_000922446.1 or EC2845650_RS09710 or EC2845650_RS02015
   MetaNetX MNXR68654

83. CDP-Diacylglycerol pyrophostatase (n-C18:1) (CDAPPA181), EC 3.6.1.26
   CDP-1,2-dioctadec-11-enoylglycerol + H2O → CMP + 2 H+ + 1,2-dioctadec-11-enoyl-sn-glycerol 3-phosphate  (cytosol)
   Genes: EC2845650_RS23525
   MetaNetX MNXR68495

84. Phosphatidylglycerol synthase (n-C18:1) (PGSA181), EC 2.7.8.5
   CDP-1,2-dioctadec-11-enoylglycerol + Glycerol 3-phosphate → CMP + H+ + Phosphatidylglycerophosphate (dioctadec-11-enoyl, n-C18:1)  (cytosol)
   Genes: EC2845650_RS12435 or WP_001160187.1
   MetaNetX MNXR69699

85. phosphatidylglycerol phosphate phosphatase (n-C18:1) (PGPP181), EC 3.1.3.27
   H2O + Phosphatidylglycerophosphate (dioctadec-11-enoyl, n-C18:1) → Phosphatidylglycerol (dioctadec-11-enoyl, n-C18:1) + phosphate  (cytosol)
   Genes: (EC2845650_RS03215 or WP_024171440.1) or (WP_001718169.1 or EC2845650_RS08855)
   MetaNetX MNXR69687

86. Phosphatidylserine syntase (n-C18:1) (PSSA181), EC 2.7.8.8
   CDP-1,2-dioctadec-11-enoylglycerol + L-serine → CMP + H+ + phosphatidylserine (dioctadec-11-enoyl, n-C18:1)  (cytosol)
   Genes: EC2845650_RS15975
   MetaNetX MNXR69818

87. Phosphatidylserine decarboxylase (n-C18:1) (PSD181), EC 4.1.1.65
   H+ + phosphatidylserine (dioctadec-11-enoyl, n-C18:1) → CO2 + phosphatidylethanolamine (dioctadec-11-enoyl, n-C18:1)  (cytosol)
   Genes: EC2845650_RS24875
   MetaNetX MNXR69807

88. Lysophospholipase L1 (2-acylglycerophosphotidate, n-C18:1) (LPLIPAL1A181), EC 3.1.1.5
   1-octadec-11-enoyl-sn-glycerol 3-phosphate + H2O → Glycerol 3-phosphate + H+ + octadecenoate (n-C18:1)  (cytosol)
   Genes: EC2845650_RS22830 or WP_000487654.1
   MetaNetX MNXR69337

89. anteisopentadecanoyl-glycerol-3-phosphate O-acyltransferase (G3PATAI15), EC 2.3.1.15
   fa4coa,Anteiso-C15:0 CoA Anteisopentadecanoyl-CoA + Glycerol 3-phosphate + H+ → 1-anteisopentadecanoyl-sn-glycerol 3-phosphate (12-methyl-tetradecanoyl, anteiso-C15) + CoA  (cytosol)
   Genes: (EC2845650_RS24240 or WP_001272796.1) or (EC2845650_RS18840 and EC2845650_RS06995)
   MetaNetX MNXR28666

90. anteisopentadecanoyl-1-acylglycerol-3-phosphate O-acyltransferase (ACOAAGPATAI15), EC 2.3.1.51
   1-anteisopentadecanoyl-sn-glycerol 3-phosphate (12-methyl-tetradecanoyl, anteiso-C15) + fa4coa,Anteiso-C15:0 CoA Anteisopentadecanoyl-CoA → CoA + H+ + 1,2-dianteisopentadecanoyl-sn-glycerol 3-phosphate (12-methyl-tetradecanoyl, anteiso-C15)  (cytosol)
   Genes: WP_000965712.1 or EC2845650_RS18625
   MetaNetX MNXR28675

91. anteisopentadecanoyl-phosphatidate cytidylyltransferase (DASYNAI15), EC 2.7.7.41
   CTP + H+ + 1,2-dianteisopentadecanoyl-sn-glycerol 3-phosphate (12-methyl-tetradecanoyl, anteiso-C15) → CDP-1,2-dianteisopentadecanoylglycerol (12-methyl-tetradecanoyl, anteiso-C15) + Diphosphate  (cytosol)
   Genes: EC2845650_RS09710 or EC2845650_RS02015 or WP_000922446.1
   MetaNetX MNXR80505

92. anteisopentadecanoyl-CDPdiacylglycerolsn-glycerol-3-phosphate 3-phosphatidyltransferase (PGSAAI15), EC 2.7.8.5
   CDP-1,2-dianteisopentadecanoylglycerol (12-methyl-tetradecanoyl, anteiso-C15) + Glycerol 3-phosphate → CMP + H+ + Phosphatidylglycerophosphate (12-methyl-tetradecanoyl, anteiso-C15)  (cytosol)
   Genes: EC2845650_RS12435 or WP_001160187.1
   MetaNetX MNXR28720

93. anteisopentadecanoyl-Phosphatidylglycerophosphate phosphohydrolase (PGPPAI15), EC 3.1.3.27
   H2O + Phosphatidylglycerophosphate (12-methyl-tetradecanoyl, anteiso-C15) → Phosphatidylglycerol (12-methyl-tetradecanoyl, anteiso-C15) + phosphate  (cytosol)
   Genes: (WP_024171440.1 or EC2845650_RS03215) or (WP_001718169.1 or EC2845650_RS08855)
   MetaNetX MNXR28726

94. anteisopentadecanoyl-CDPdiacylglycerol-serine O-phosphatidyltransferase (PSSAAI15), EC 2.7.8.8
   CDP-1,2-dianteisopentadecanoylglycerol (12-methyl-tetradecanoyl, anteiso-C15) + L-serine → CMP + H+ + Phosphatidylserine (12-methyl-tetradecanoyl, anteiso-C15)  (cytosol)
   Genes: EC2845650_RS15975
   MetaNetX MNXR28687

95. anteisopentadecanoyl-phosphatidylserine decarboxylase (PSDAI15), EC 4.1.1.65
   H+ + Phosphatidylserine (12-methyl-tetradecanoyl, anteiso-C15) → CO2 + Phosphatidylethanolamine (12-methyl-tetradecanoyl, anteiso-C15)  (cytosol)
   Genes: EC2845650_RS24875
   MetaNetX MNXR28693

96. anteisoheptadecanoyl-glycerol-3-phosphate O-acyltransferase (G3PATAI17), EC 2.3.1.15
   fa12coa,Anteiso-C17:0 CoA Anteisoheptadecanoyl-CoA + Glycerol 3-phosphate → 1-anteisoheptadecanoyl-sn-glycerol 3-phosphate (14-methyl-hexadecanoyl, anteiso-C17) + CoA  (cytosol)
   Genes: (WP_001272796.1 or EC2845650_RS24240) or (EC2845650_RS18840 and EC2845650_RS06995)
   MetaNetX MNXR28663

97. anteisoheptadecanoyl-1-acylglycerol-3-phosphate O-acyltransferase (ACOAAGPATAI17), EC 2.3.1.51
   1-anteisoheptadecanoyl-sn-glycerol 3-phosphate (14-methyl-hexadecanoyl, anteiso-C17) + fa12coa,Anteiso-C17:0 CoA Anteisoheptadecanoyl-CoA → CoA + 1,2-dianteisoheptadecanoyl-sn-glycerol 3-phosphate (14-methyl-hexadecanoyl, anteiso-C17)  (cytosol)
   Genes: EC2845650_RS18625 or WP_000965712.1
   MetaNetX MNXR28671

98. anteisoheptadecanoyl-phosphatidate cytidylyltransferase (DASYNAI17), EC 2.7.7.41
   CTP + H+ + 1,2-dianteisoheptadecanoyl-sn-glycerol 3-phosphate (14-methyl-hexadecanoyl, anteiso-C17) → CDP-1,2-dianteisoheptadecanoylglycerol (14-methyl-hexadecanoyl, anteiso-C17) + Diphosphate  (cytosol)
   Genes: EC2845650_RS02015 or EC2845650_RS09710 or WP_000922446.1
   MetaNetX MNXR80502

99. anteisoheptadecanoyl-CDPdiacylglycerolsn-glycerol-3-phosphate 3-phosphatidyltransferase (PGSAAI17), EC 2.7.8.5
   CDP-1,2-dianteisoheptadecanoylglycerol (14-methyl-hexadecanoyl, anteiso-C17) + Glycerol 3-phosphate → CMP + H+ + Phosphatidylglycerophosphate (14-methyl-hexadecanoyl, anteiso-C17)  (cytosol)
   Genes: WP_001160187.1 or EC2845650_RS12435
   MetaNetX MNXR28717

100. anteisoheptadecanoyl-Phosphatidylglycerophosphate phosphohydrolase (PGPPAI17), EC 3.1.3.27
   H2O + Phosphatidylglycerophosphate (14-methyl-hexadecanoyl, anteiso-C17) → Phosphatidylglycerol (14-methyl-hexadecanoyl, anteiso-C17) + phosphate  (cytosol)
   Genes: (EC2845650_RS03215 or WP_024171440.1) or (WP_001718169.1 or EC2845650_RS08855)
   MetaNetX MNXR28723

101. anteisoheptadecanoyl-CDPdiacylglycerol-serine O-phosphatidyltransferase (PSSAAI17), EC 2.7.8.8
   CDP-1,2-dianteisoheptadecanoylglycerol (14-methyl-hexadecanoyl, anteiso-C17) + L-serine → CMP + H+ + Phosphatidylserine (14-methyl-hexadecanoyl, anteiso-C17)  (cytosol)
   Genes: EC2845650_RS15975
   MetaNetX MNXR28684

102. anteisoheptadecanoyl-phosphatidylserine decarboxylase (PSDAI17), EC 4.1.1.65
   H+ + Phosphatidylserine (14-methyl-hexadecanoyl, anteiso-C17) → CO2 + Phosphatidylethanolamine (14-methyl-hexadecanoyl, anteiso-C17)  (cytosol)
   Genes: EC2845650_RS24875
   MetaNetX MNXR28690

103. isotetradecanoyl-glycerol-3-phosphate O-acyltransferase (G3PATI14), EC 2.3.1.15
   Glycerol 3-phosphate + H+ + fa1coa,Iso-C14:0 CoA Isotetradecanoyl-CoA → 1-isotetradecanoyl-sn-glycerol 3-phosphate (12-methyl-tridecanoyl, iso-C14) + CoA  (cytosol)
   Genes: (WP_001272796.1 or EC2845650_RS24240) or (EC2845650_RS06995 and EC2845650_RS18840)
   MetaNetX MNXR28664

104. isotetradecanoyl-1-acylglycerol-3-phosphate O-acyltransferase (ACOAAGPATI14), EC 2.3.1.51
   1-isotetradecanoyl-sn-glycerol 3-phosphate (12-methyl-tridecanoyl, iso-C14) + fa1coa,Iso-C14:0 CoA Isotetradecanoyl-CoA → CoA + H+ + 1,2-diisotetradecanoyl-sn-glycerol 3-phosphate (12-methyl-tridecanoyl, iso-C14)  (cytosol)
   Genes: EC2845650_RS18625 or WP_000965712.1
   MetaNetX MNXR28673

105. isotetradecanoyl-phosphatidate cytidylyltransferase (DASYNI14), EC 2.7.7.41
   CTP + H+ + 1,2-diisotetradecanoyl-sn-glycerol 3-phosphate (12-methyl-tridecanoyl, iso-C14) → CDP-1,2-diisotetradecanoylglycerol (12-methyl-tridecanoyl, iso-C14) + Diphosphate  (cytosol)
   Genes: WP_000922446.1 or EC2845650_RS02015 or EC2845650_RS09710
   MetaNetX MNXR80503